UDP-N-acetylmuramoyl-pentapeptide biosynthesis I (meso-diaminopimelate containing) in Limosilactobacillus reuteri
Subsystem of I49 (AGStecher/OMM12-Resource), a genome-scale metabolic model of Limosilactobacillus reuteri. It holds 9 reactions and 8 genes.

1. glutamate racemase, EC 5.1.1.3
   L-Glutamate ⇌ D-Glutamate  (cytosol)
   Genes: QQR15057_1

2. UDP-N-acetylmuramoyl-L-alanine:D-glutamate ligase(ADP-forming), EC 6.3.2.9
   ATP + D-Glutamate + UDP-N-acetylmuramoyl-L-alanine → Phosphate + H+ + ADP + UDP-N-acetylmuramoyl-L-alanyl-D-glutamate  (cytosol)
   Genes: QQR15006_1

3. Phosphoenolpyruvate:UDP-N-acetyl-D-glucosamine 1-carboxyvinyl-transferase, EC 2.5.1.7
   Phosphoenolpyruvate + UDP-N-acetylglucosamine → Phosphate + UDP-N-acetylglucosamine enolpyruvate  (cytosol)
   Genes: QQR15125_1 or QQR15374_1

4. UDP-N-acetylmuramate:NADP+ oxidoreductase, EC 1.3.1.98, 1.1.1.158
   H+ + NADH + UDP-N-acetylglucosamine enolpyruvate → NAD + UDP-MurNAc  (cytosol)
   Genes: QQR15200_1

5. UDP-N-acetylmuramate:L-alanine ligase (ADP-forming), EC 6.3.2.8
   ATP + L-Alanine + UDP-MurNAc → Phosphate + H+ + ADP + UDP-N-acetylmuramoyl-L-alanine  (cytosol)
   Genes: QQR14444_1

6. UDP-N-acetylmuramate:NADP+ oxidoreductase, EC 1.3.1.98, 1.1.1.158
   H+ + NADPH + UDP-N-acetylglucosamine enolpyruvate → NADP + UDP-MurNAc  (cytosol)
   Genes: QQR15200_1

7. D-AlanineD-Alanine ligase (ADP-forming), EC 6.3.2.4
   ATP + 2 D-Alanine → Phosphate + H+ + ADP + Ala-Ala  (cytosol)
   Genes: QQR15120_1

8. UDP-N-acetylmuramoyl-L-alanyl-D-glutamyl-L-lysine:alanyl-D-alanine ligase (ADP-forming), EC 6.3.2.10
   ATP + Ala-Ala + UDP-N-acetylmuramoyl-L-alanyl-D-glutamyl-L-lysine → Phosphate + H+ + ADP + UDP-N-acetylmuramoyl-L-alanyl-D-glutamyl-L-lysyl-D-alanyl-D-alanine  (cytosol)
   Genes: QQR15361_1

9. UDP-N-acetylmuramoyl-L-alanyl-D-glutamyl-meso-2,6-diaminoheptanedioate:D-alanyl-D-alanine ligase(ADP-forming), EC 6.3.2.10
   ATP + Ala-Ala + UDP-N-acetylmuramoyl-L-alanyl-D-gamma-glutamyl-meso-2-6-diaminopimelate → Phosphate + H+ + ADP + UDP-N-acetylmuramoyl-L-alanyl-D-glutamyl-6-carboxy-L-lysyl-D-alanyl- D-alanine  (cytosol)
   Genes: QQR15361_1